Pathway: Nitrogen cycle - Corynebacterium glutamicum R
KEGG pathway cgt01310
Organism: Corynebacterium glutamicum R (Prokaryotes > Bacteria > Actinomycetota > Corynebacterium)
The steps and any description are KEGG's general ones. This genome's genes are matched to them by orthology.
Class: Pathway map

This map is essentially the same as map00910 Nitrogen metabolism, but an emphasis here is how chemical compounds are transformed as a biogeochemical cycle and how different microorganisms are involved in specific transformation processes represented by KEGG module M numbers. They include: nitrogen fixation of converting atmospheric nitrogen to ammonia by diazotrophs, such as Rhizobium and Klebsiella, nitrification or oxidation of ammonia to nitrite and nitrate by denitrifying bacteria, such as Nitrosospira, denitrification or reduction of nitrate ultimately to molecular nitrogen by denitrifying bacteria, such as Pseudomonas, dissimilatory nitrate reduction from nitrate to ammonia by many bacteria including Enterobacteria, and annamox or anaerobic ammonium oxidation for conversion of nitrite and ammonium ion directly to molecular nitrogen by certain Planctomycetota. In the nitrogen cycle, eukaryotes are involved only in the energy-consuming assimilatory nitrate reduction. More details of organism groups responsible for each transformation step can be viewed from Taxonomy mapping.

Denitrification, nitrate => nitrogen (module M00529, partly present):
1. Nitrate => Nitrite. Nitrite + Acceptor + H2O <=> Nitrate + Reduced acceptor (R00798, EC 1.7.99.-). Catalysed by nitrate reductase / nitrite oxidoreductase, alpha subunit: cgR_1268; nitrate reductase / nitrite oxidoreductase, beta subunit: cgR_1267; nitrate reductase gamma subunit: cgR_1265.
2. Nitrite => Nitric oxide. Nitric oxide + H2O + Ferricytochrome c <=> Nitrite + Ferrocytochrome c + H+ (R00783, EC 1.7.2.1). Catalysed by nitrite reductase (NO-forming): cgR_2834. Alternatively: Nitric oxide + H2O + Oxidized azurin <=> Nitrite + Reduced azurin + H+ (R00785, EC 1.7.2.1). Catalysed by nitrite reductase (NO-forming): cgR_2834.
3. Nitric oxide => Nitrous oxide. Reaction R00294. No gene is listed for this step.
4. Nitrous oxide => Nitrogen. Reaction R02804. No gene is listed for this step.

Further reactions:
- Nitrate => Nitrite. Nitrate + Hydroquinone <=> Nitrite + Quinone + H2O (R09497, EC 1.7.5.1). Catalysed by nitrate reductase / nitrite oxidoreductase, alpha subunit: cgR_1268; nitrate reductase / nitrite oxidoreductase, beta subunit: cgR_1267; nitrate reductase gamma subunit: cgR_1265.
